# Cardiolipin Biosynthesis CL(a-13:0/15:0/a-17:0/i-24:0) (SMP0232166)

Organism: Homo sapiens
Category: Metabolite Pathway / Metabolic

## Reactions among these elements
1. Dihydroxyacetone phosphate + NADH => Glycerol 3-phosphate + NAD; enzyme: Glycerol-3-phosphate dehydrogenase [NAD(+)], cytoplasmic (GPD1)
2. Anteisotridecanoyl-CoA + Glycerol 3-phosphate => Coenzyme A + LysoPA(a-13:0/0:0); enzyme: Glycerol-3-phosphate acyltransferase (GPAM)

## Proteins
Glycerol-3-phosphate dehydrogenase [NAD(+)], cytoplasmic (GPD1, P21695); 1-Acyl-sn-glycerol-3-phosphate acyltransferase epsilon (AGPAT5, Q9NUQ2); Phosphatidate cytidylyltransferase 2 (CDS2, O95674); CDP-diacylglycerol--glycerol-3-phosphate 3-phosphatidyltransferase, mitochondrial (PGS1, Q32NB8); Phosphatidylglycerophosphatase and protein-tyrosine phosphatase 1 (PTPMT1, Q8WUK0); Cardiolipin synthase (CRLS1, Q9UJA2); Glycerol-3-phosphate acyltransferase

## Genes in the diagram
GPAM

## Metabolites
Anteisotridecanoyl-CoA; CDP-DG(a-17:0/i-24:0); Coenzyme A; Cytidine monophosphate; Cytidine triphosphate; Dihydroxyacetone phosphate; Glycerol 3-phosphate; Hydrogen Ion; LysoPA(a-13:0/0:0); NAD; NADH; Pentadecanoyl-CoA; PG(16:0/16:0); Phosphate; Pyrophosphate; Water

## Description
Cardiolipin (CL) is an important component of the inner mitochondrial membrane where it constitutes about 20% of the total lipid composition. It is essential for the optimal function of numerous enzymes that are involved in mitochondrial energy metabolism (Wikipedia). Cardiolipin biosynthesis occurs mainly in the mitochondria, but there also exists an alternative synthesis route for CDP-diacylglycerol that takes place in the endoplasmic reticulum. This second route may supplement this pathway. All membrane-localized enzymes are coloured dark green in the image. First, dihydroxyacetone phosphate (or glycerone phosphate) from glycolysis is used by the cytosolic enzyme glycerol-3-phosphate dehydrogenase [NAD(+)] to synthesize sn-glycerol 3-phosphate. Second, the mitochondrial outer membrane enzyme glycerol-3-phosphate acyltransferase esterifies an acyl-group to the sn-1 position of sn-glycerol 3-phosphate to form 1-acyl-sn-glycerol 3-phosphate (lysophosphatidic acid or LPA). Third, the enzyme 1-acyl-sn-glycerol-3-phosphate acyltransferase converts LPA into phosphatidic acid (PA or 1,2-diacyl-sn-glycerol 3-phosphate) by esterifying an acyl-group to the sn-2 position of the glycerol backbone. PA is then transferred to the inner mitochondrial membrane to continue cardiolipin synthesis. Fourth, magnesium-dependent phosphatidate cytidylyltransferase catalyzes the conversion of PA into CDP-diacylglycerol. Fifth, CDP-diacylglycerol--glycerol-3-phosphate 3-phosphatidyltransferase synthesizes phosphatidylglycerophosphate (PGP). Sixth, phosphatidylglycerophosphatase and protein-tyrosine phosphatase dephosphorylates PGP to form phosphatidylglycerol (PG). Last, cardiolipin synthase catalyzes the synthesis of cardiolipin by transferring a phosphatidyl group from a second CDP-diacylglycerol to PG. It requires a divalent metal cation cofactor.

## References
PMID 16678169, PMID 21173190, PMID 22409430, PMID 18238778, PMID 16460752, PMID 24549054, PMID 7772607, PMID 14702039, PMID 17974005